Pathway: Folate transport and metabolism - Cutibacterium acnes HL096PA1
KEGG pathway pach04981
Organism: Cutibacterium acnes HL096PA1 (Prokaryotes > Bacteria > Actinomycetota > Cutibacterium)
The steps and any description are KEGG's general ones. This genome's genes are matched to them by orthology.
Class: Organismal Systems > Digestive system

Genes
- PAGK_0511: 5-formyltetrahydrofolate cyclo-ligase [K01934; EC 6.3.3.2]
- PAGK_1600: dihydrofolate reductase [K00287; EC 1.5.1.3]
- PAGK_0389: serine hydroxymethyltransferase [K00600; EC 2.1.2.1]
- PAGK_1601: thymidylate synthase [K00560; EC 2.1.1.45]
